Sulfur metabolism in Mycobacterium tuberculosis KZN 4207
Subsystem of Path2Models BMID000000141984, a genome-scale metabolic model of Mycobacterium tuberculosis KZN 4207. It holds 14 reactions and 26 genes.
The model assigns no subsystems; reactions are grouped by the KEGG pathway of their KEGG reaction, so a group may be only a fragment of its pathway. Arrows are two-way because the pipeline did not curate directions.

1. O3-acetyl-L-serine:hydrogen-sulfide 2-amino-2-carboxyethyltransferase, EC 2.5.1.47, 2.5.1.49, 2.5.1.65, 4.2.99.8
   acetate + L-cysteine zwitterion ⇌ O-acetyl-L-serine zwitterion + hydrogen sulfide  (intracellular)
   Genes: TBSG_01653 or TBSG_02656 or TBSG_03162 or TBSG_03750 or MetaCyc_GH4Y_1680_MONOMER or MetaCyc_GH4Y_1681_MONOMER or MetaCyc_GH4Y_2689_MONOMER or MetaCyc_GH4Y_3203_MONOMER

2. acetyl-CoA:L-serine O-acetyltransferase, EC 2.3.1.30
   CoA + O-acetyl-L-serine zwitterion ⇌ acetyl-CoA(4-) + L-serine  (intracellular)
   Genes: TBSG_01652 or MetaCyc_GH4Y_1679_MONOMER

3. O4-succinyl-L-homoserine:hydrogen sulfide S-(3-amino-3-carboxypropyl)transferase, EC 2.5.1.-, 2.5.1.48, 4.2.99.9
   O-succinyl-L-homoserinate(1-) + hydrogen sulfide ⇌ homocysteine zwitterion + succinate(2-)  (intracellular)
   Genes: TBSG_00394 or MetaCyc_GH4Y_398_MONOMER

4. Taurine, 2-oxoglutarate:O2 oxidoreductase (sulfite-forming), EC 1.14.11.17
   CO(2) + ammonioacetaldehyde + succinate(2-) + HSO(3)(-) ⇌ 2-oxoglutarate + taurine + dioxygen  (intracellular)
   Genes: TBSG_03479

5. Hydrogen-sulfide:ferredoxin oxidoreductase, EC 1.8.7.1
   8 H(+) + 3 reduced ferredoxin + HSO(3)(-) ⇌ 3 oxidized ferredoxin + 3 H2O + hydrogen sulfide  (intracellular)
   Genes: TBSG_01594

6. hydrogen-sulfide:NADP+ oxidoreductase, EC 1.8.1.2, 1.8.2.2
   3 H2O + 3 NADP(+) + hydrogen sulfide ⇌ 3 H(+) + 3 NADPH + HSO(3)(-)  (intracellular)
   Genes: TBSG_01594 or MetaCyc_GH4Y_1620_MONOMER

7. adenosine 3',5'-bisphosphate,sulfite:oxidized-thioredoxin oxidoreductase (3'-phosphoadenosine-5'-phosphosulfate -forming), EC 1.8.4.8
   H(+) + thioredoxin disulfide + adenosine 3',5'-bisphosphate + HSO(3)(-) ⇌ thioredoxin + 3'-phosphoadenosine-5'-phosphosulfate  (intracellular)
   Genes: TBSG_01593 or MetaCyc_GH4Y_1619_MONOMER

8. ATP:adenylylsulfate 3'-phosphotransferase, EC 2.7.1.25
   H(+) + 3'-phosphoadenosine-5'-phosphosulfate + ADP ⇌ adenosine 5'-phosphosulfate + ATP  (intracellular)
   Genes: TBSG_02709 or TBSG_01862 or MetaCyc_GH4Y_2746_MONOMER

9. ATP:sulfate adenylyltransferase, EC 2.7.7.4
   H(+) + ATP + sulfate ⇌ diphosphate(3-) + adenosine 5'-phosphosulfate  (intracellular)
   Genes: TBSG_02709 or TBSG_02710 or MetaCyc_GH4Y_2747_MONOMER

10. 3'-Phospho-5'-adenylyl sulfate 3'-phosphohydrolase, EC 3.1.3.7
   H2O + 3'-phosphoadenosine-5'-phosphosulfate ⇌ adenosine 5'-phosphosulfate + phosphate  (intracellular)
   Genes: TBSG_01862 or TBSG_02709

11. ADP:sulfate adenylyltransferase, EC 2.7.7.5
   H(+) + sulfate + ADP ⇌ adenosine 5'-phosphosulfate + phosphate  (intracellular)
   Genes: TBSG_02709 or TBSG_02710

12. Adenylylsulfate sulfohydrolase, EC 3.6.2.1
   H2O + adenosine 5'-phosphosulfate ⇌ 2 H(+) + AMP + sulfate  (intracellular)
   Genes: TBSG_02709 or TBSG_02710

13. hydrogen-sulfide:acceptor oxidoreductase, EC 1.8.99.1
   3 H2O + hydrogen sulfide + an oxidized electron acceptor ⇌ 6 H(+) + AH2 + HSO(3)(-)  (intracellular)
   Genes: TBSG_01594

14. thiosulfate:cyanide sulfurtranserase, EC 2.8.1.1
   H(+) + hydrogen cyanide + trioxidosulfanidosulfate(1-) ⇌ H(+) + isothiocyanic acid + HSO(3)(-)  (intracellular)
   Genes: MetaCyc_GH4Y_844_MONOMER or MetaCyc_GH4Y_1730_MONOMER or MetaCyc_GH4Y_3222_MONOMER or MetaCyc_GH4Y_3396_MONOMER

Genes: TBSG_02709, TBSG_02710, MetaCyc_GH4Y_2747_MONOMER, TBSG_01862, MetaCyc_GH4Y_2746_MONOMER, TBSG_00394, MetaCyc_GH4Y_398_MONOMER, TBSG_01653, TBSG_02656, TBSG_03162, TBSG_03750, MetaCyc_GH4Y_1680_MONOMER, MetaCyc_GH4Y_1681_MONOMER, MetaCyc_GH4Y_2689_MONOMER, MetaCyc_GH4Y_3203_MONOMER, TBSG_01652, MetaCyc_GH4Y_1679_MONOMER, TBSG_03479, TBSG_01594, TBSG_01593, MetaCyc_GH4Y_1619_MONOMER, MetaCyc_GH4Y_1620_MONOMER, MetaCyc_GH4Y_844_MONOMER, MetaCyc_GH4Y_1730_MONOMER, MetaCyc_GH4Y_3222_MONOMER, MetaCyc_GH4Y_3396_MONOMER